# Cardiolipin Biosynthesis CL(18:0/18:4(6Z,9Z,12Z,15Z)/20:5(5Z,8Z,11Z,14Z,17Z)/18:4(6Z,9Z,12Z,15Z)) (SMP0212931)

Organism: Homo sapiens
Category: Metabolite Pathway / Metabolic

## Description
Cardiolipin (CL) is an important component of the inner mitochondrial membrane where it constitutes about 20% of the total lipid composition. It is essential for the optimal function of numerous enzymes that are involved in mitochondrial energy metabolism (Wikipedia). Cardiolipin biosynthesis occurs mainly in the mitochondria, but there also exists an alternative synthesis route for CDP-diacylglycerol that takes place in the endoplasmic reticulum. This second route may supplement this pathway. All membrane-localized enzymes are coloured dark green in the image. First, dihydroxyacetone phosphate (or glycerone phosphate) from glycolysis is used by the cytosolic enzyme glycerol-3-phosphate dehydrogenase [NAD(+)] to synthesize sn-glycerol 3-phosphate. Second, the mitochondrial outer membrane enzyme glycerol-3-phosphate acyltransferase esterifies an acyl-group to the sn-1 position of sn-glycerol 3-phosphate to form 1-acyl-sn-glycerol 3-phosphate (lysophosphatidic acid or LPA). Third, the enzyme 1-acyl-sn-glycerol-3-phosphate acyltransferase converts LPA into phosphatidic acid (PA or 1,2-diacyl-sn-glycerol 3-phosphate) by esterifying an acyl-group to the sn-2 position of the glycerol backbone. PA is then transferred to the inner mitochondrial membrane to continue cardiolipin synthesis. Fourth, magnesium-dependent phosphatidate cytidylyltransferase catalyzes the conversion of PA into CDP-diacylglycerol. Fifth, CDP-diacylglycerol--glycerol-3-phosphate 3-phosphatidyltransferase synthesizes phosphatidylglycerophosphate (PGP). Sixth, phosphatidylglycerophosphatase and protein-tyrosine phosphatase dephosphorylates PGP to form phosphatidylglycerol (PG). Last, cardiolipin synthase catalyzes the synthesis of cardiolipin by transferring a phosphatidyl group from a second CDP-diacylglycerol to PG. It requires a divalent metal cation cofactor.

## Proteins
Glycerol-3-phosphate dehydrogenase [NAD(+)], cytoplasmic (GPD1, P21695); 1-Acyl-sn-glycerol-3-phosphate acyltransferase epsilon (AGPAT5, Q9NUQ2); Phosphatidate cytidylyltransferase 2 (CDS2, O95674); CDP-diacylglycerol--glycerol-3-phosphate 3-phosphatidyltransferase, mitochondrial (PGS1, Q32NB8); Phosphatidylglycerophosphatase and protein-tyrosine phosphatase 1 (PTPMT1, Q8WUK0); Cardiolipin synthase (CRLS1, Q9UJA2); Glycerol-3-phosphate acyltransferase

## Genes in the diagram
GPAM

## Metabolites
Coenzyme A; Cytidine monophosphate; Cytidine triphosphate; Dihydroxyacetone phosphate; Glycerol 3-phosphate; Heptadecanoyl-CoA; Hydrogen Ion; LysoPA(18:0/0:0); NAD; NADH; PA(18:0/18:4(6Z,9Z,12Z,15Z)); PG(16:0/16:0); Phosphate; Pyrophosphate; Stearidonoyl-CoA; Water

## Reactions among these elements
1. Dihydroxyacetone phosphate + NADH => Glycerol 3-phosphate + NAD; enzyme: Glycerol-3-phosphate dehydrogenase [NAD(+)], cytoplasmic (GPD1)
2. LysoPA(18:0/0:0) + Stearidonoyl-CoA => Coenzyme A + PA(18:0/18:4(6Z,9Z,12Z,15Z)); enzyme: 1-Acyl-sn-glycerol-3-phosphate acyltransferase epsilon

## References
PMID 16678169, PMID 21173190, PMID 22409430, PMID 16460752, PMID 24549054, PMID 7772607, PMID 14702039, PMID 17974005